AGORA2 Escherichia coli MS 200 1: Pentose phosphate pathway
Organism: Escherichia coli MS 200 1
31 reactions and 49 genes.

- 5-Dehydro-D-gluconate + H+ + NADPH <-> D-gluconate + NADP+ in the cytosol. 5-dehydro-D-gluconate reductase (EC 1.1.1.69), encoded by HMPREF9553_RS08620 or WP_000998702.1.
- D-gluconate -> 2-Dehydro-3-deoxy-D-gluconate + H2O in the cytosol. Gluconate dehydratase (EC 4.2.1.39), encoded by WP_001273939.1.
- ATP + D-gluconate -> 6-Phospho-D-gluconate + ADP + H+ in the cytosol. gluconokinase (EC 2.7.1.12), encoded by (WP_000108320.1 or HMPREF9553_RS08630 or HMPREF9553_RS09680) or (WP_000108320.1 or HMPREF9553_RS09680 or HMPREF9553_RS08630).
- 6-Phospho-D-gluconate -> 2-Dehydro-3-deoxy-D-gluconate 6-phosphate + H2O in the cytosol. 6-phosphogluconate dehydratase (EC 4.2.1.12), encoded by 749550.3.1902_2.peg.
- 2-Dehydro-3-deoxy-D-gluconate 6-phosphate -> Glyceraldehyde 3-phosphate + Pyruvate in the cytosol. 2-dehydro-3-deoxy-phosphogluconate aldolase (EC 4.1.2.14), no gene assigned.
- 2-deoxy-D-ribose 5-phosphate(2-) <-> Acetaldehyde + Glyceraldehyde 3-phosphate in the cytosol. 2-Deoxy-D-ribose-5-phosphate acetaldehyde-lyase (EC 4.1.2.4), encoded by HMPREF9553_RS12275.
- Glyceraldehyde 3-phosphate + Sedoheptulose 7-phosphate <-> D-Erythrose 4-phosphate + D-Fructose 6-phosphate in the cytosol. Transaldolase (EC 2.2.1.2), encoded by 749550.3.2518_41.peg or 749550.3.5130_41.peg.
- Sedoheptulose 1,7-bisphosphate <-> Dihydroxyacetone phosphate + D-Erythrose 4-phosphate in the cytosol. Sedoheptulose 1,7-bisphosphate D-glyceraldehyde-3-phosphate-lyase (EC 4.1.2.13), encoded by HMPREF9553_RS03400 or HMPREF9553_RS15285 or WP_000440772.1.
- D-Erythrose 4-phosphate + D-xylulose 5-phosphate(2-) <-> D-Fructose 6-phosphate + Glyceraldehyde 3-phosphate in the cytosol. Transketolase (EC 2.2.1.1), encoded by 749550.3.1250_42.peg or 749550.3.4495_42.peg or 749550.3.5131_42.peg.
- H+ + Thiamine diphosphate + D-xylulose 5-phosphate(2-) <-> alpha,beta-Dihydroxyethyl-ThDP + Glyceraldehyde 3-phosphate in the cytosol. D-xylulose-5-phosphate:thiamin diphosphate glycolaldehydetransferase, encoded by WP_000006804.1.
- alpha-D-Ribose 5-phosphate + D-xylulose 5-phosphate(2-) <-> Glyceraldehyde 3-phosphate + Sedoheptulose 7-phosphate in the cytosol. Transketolase (EC 2.2.1.1), encoded by 749550.3.1250_42.peg or 749550.3.4495_42.peg or 749550.3.5131_42.peg.
- ATP + Sedoheptulose 7-phosphate -> ADP + H+ + Sedoheptulose 1,7-bisphosphate in the cytosol. ATPSedoheptulose 7-phosphate 1-phosphotransferase (EC 2.7.1.11), encoded by HMPREF9553_RS10700.
- 6-Phospho-D-gluconate + NADP+ -> CO2 + NADPH + D-ribulose 5-phosphate(2-) in the cytosol. Phosphogluconate Dehydrogenase (EC 1.1.1.351, 1.1.1.44), encoded by 749550.3.228_18.peg.
- D-ribulose 5-phosphate(2-) <-> D-xylulose 5-phosphate(2-) in the cytosol. Ribulose 5-Phosphate 3-Epimerase (EC 5.1.3.1), encoded by WP_000816280.1 or HMPREF9553_RS09980.
- alpha-D-Ribose 5-phosphate <-> D-ribulose 5-phosphate(2-) in the cytosol. Ribose-5-Phosphate Isomerase (EC 5.3.1.6), encoded by 749550.3.4303_39.peg or 749550.3.4409_40.peg.
- ATP + 2-deoxy-D-ribose -> 2-deoxy-D-ribose 5-phosphate(2-) + ADP + H+ in the cytosol. Deoxyribokinase (EC 2.7.1.15), encoded by HMPREF9553_RS04765 or WP_000350265.1 or HMPREF9553_RS22220 or HMPREF9553_RS12335 or WP_001361791.1 or WP_000196715.1.
- 2-Deoxy-D-ribose 1-phosphate <-> 2-deoxy-D-ribose 5-phosphate(2-) in the cytosol. 2-Deoxy-D-Ribose 1-Phosphate 1, 5-Phosphomutase Ec:5.4.2.7, encoded by (WP_000090648.1 or HMPREF9553_RS12265 or WP_000816460.1) or HMPREF9553_RS20745.
- D-Glucose 6-phosphate + NADP+ -> 6-phospho-D-glucono-1,5-lactone + H+ + NADPH in the cytosol. glucose 6-phosphate dehydrogenase, encoded by WP_000301727.1 or HMPREF9553_RS14640.
- 6-phospho-D-glucono-1,5-lactone + H2O -> 6-Phospho-D-gluconate + H+ in the cytosol. 6-Phosphogluconolactonase (EC 3.1.1.31), encoded by 749550.3.3807_32.peg.
- D-glucose [periplasm] + H2O [periplasm] + Ubiquinone-8 [cytosol] -> D-gluconate [periplasm] + H+ [periplasm] + Ubiquinol-8 [cytosol]. Glucose dehydrogenase (ubiquinone-8 as acceptor), periplasmatic, no gene assigned.
- beta D-glucose + Menaquinone 8 <-> Gluconolactone + Menaquinol 8 in the cytosol. beta-D-Glucose:quinone 1-oxoreductase (menaquinone), encoded by 749550.3.2649_17.peg.
- beta D-glucose + Ubiquinone-8 -> Gluconolactone + Ubiquinol-8 in the cytosol. beta-D-Glucose:quinone 1-oxoreductase (ubiquinone), irreversible, encoded by 749550.3.2649_17.peg.
- Sedoheptulose + ATP <-> Sedoheptulose 1-phosphate + ADP + H+ in the cytosol. ATP:Sedoheptulose 1-Phosphotransferase (EC 2.7.1.3), encoded by HMPREF9553_RS03995.
- 5-Dehydro-D-gluconate + H+ + NADH <-> L-Idonate + NAD+ in the cytosol. L-idonate 5-dehydrogenase (EC 1.1.1.264), encoded by (WP_001197423.1 or HMPREF9553_RS08625) or (WP_001197423.1 or HMPREF9553_RS08625).
- 5-Dehydro-D-gluconate + H+ + NADPH -> L-Idonate + NADP+ in the cytosol. L-indonate 5-dehydrogenase (NADP) (EC 1.1.1.264), encoded by (HMPREF9553_RS08625 or WP_001197423.1) or (HMPREF9553_RS08625 or WP_001197423.1).
- alpha-D-Ribose 1-phosphate <-> alpha-D-Ribose 5-phosphate in the cytosol. Phosphopentomutase (EC 5.4.2.-, 5.4.2.2, 5.4.2.7), encoded by (WP_000090648.1 or WP_000816460.1 or HMPREF9553_RS12265) or (HMPREF9553_RS22790 or WP_000775786.1) or HMPREF9553_RS20745.
- ATP + alpha-D-Ribose 5-phosphate <-> AMP + H+ + 5-Phospho-alpha-D-ribose 1-diphosphate in the cytosol. Phosphoribosylpyrophosphate Synthetase (EC 2.7.6.1), encoded by HMPREF9553_RS02755 or WP_001298109.1.
- ATP + D-ribose -> ADP + H+ + alpha-D-Ribose 5-phosphate in the cytosol. Ribokinase (EC 2.7.1.15), encoded by WP_000196715.1 or WP_001361791.1 or HMPREF9553_RS12335 or HMPREF9553_RS22220 or WP_000350265.1 or HMPREF9553_RS04765.
- ATP + D-ribulose -> ADP + H+ + D-ribulose 5-phosphate(2-) in the cytosol. D-Ribulokinase (EC 2.7.1.47), encoded by (WP_000951858.1 or HMPREF9553_RS11860) or (HMPREF9553_RS15320 or WP_001195581.1).
- ATP + L-Ribulose -> ADP + H+ + L-Ribulose 5-phosphate in the cytosol. L-ribulokinase (L-ribulose) (EC 2.7.1.16), encoded by WP_000951858.1 or HMPREF9553_RS11860.
- ATP + D-xylulose -> ADP + H+ + D-xylulose 5-phosphate(2-) in the cytosol. Xylulokinase (EC 2.7.1.17), encoded by HMPREF9553_RS19410.

Genes: HMPREF9553_RS08620, WP_000998702.1, HMPREF9553_RS04765, WP_000350265.1, HMPREF9553_RS22220, HMPREF9553_RS12335, WP_001361791.1, WP_000196715.1, HMPREF9553_RS12275, 749550.3.1902_2.peg, HMPREF9553_RS03400, HMPREF9553_RS15285, WP_000440772.1, WP_000301727.1, HMPREF9553_RS14640, WP_001273939.1, 749550.3.228_18.peg, WP_000108320.1, HMPREF9553_RS08630, HMPREF9553_RS09680, 749550.3.2649_17.peg, HMPREF9553_RS03995, WP_001197423.1, HMPREF9553_RS08625, HMPREF9553_RS10700, 749550.3.3807_32.peg, WP_000090648.1, WP_000816460.1, HMPREF9553_RS12265, HMPREF9553_RS22790, WP_000775786.1, HMPREF9553_RS20745, HMPREF9553_RS02755, WP_001298109.1, WP_000951858.1, HMPREF9553_RS11860, HMPREF9553_RS15320, WP_001195581.1, WP_000816280.1, HMPREF9553_RS09980, 749550.3.4303_39.peg, 749550.3.4409_40.peg, 749550.3.2518_41.peg, 749550.3.5130_41.peg, WP_000006804.1, 749550.3.1250_42.peg, 749550.3.4495_42.peg, 749550.3.5131_42.peg, HMPREF9553_RS19410